Selenocompound metabolism - Bacillus sp. 275
KEGG pathway bazs00450
Organism: Bacillus sp. 275 (Prokaryotes > Bacteria > Bacilli > Bacillus)
Derived from the reference map by orthology, which does not show that the pathway is active here.
Class: Metabolism > Metabolism of other amino acids

Reactions
* L-Selenocysteine => L-Alanine + Hydrogen selenide. L-Selenocysteine + Reduced acceptor <=> Hydrogen selenide + L-Alanine + Acceptor (R03599, EC 4.4.1.16). Catalysed by cysteine desulfurase / selenocysteine lyase: BZ167_14015.
* Selenate => Adenylyl selenate. ATP + Selenate <=> Diphosphate + Adenylyl selenate (R04929, EC 2.7.7.4). Catalysed by sulfate adenylyltransferase: BZ167_01620.
* L-Selenocysteine => L-Selenocystathionine. O-Phosphorylhomoserine + L-Selenocysteine <=> L-Selenocystathionine + Orthophosphate (R04944, EC 2.5.1.48). Catalysed by cystathionine gamma-synthase: BZ167_03620.
* L-Selenocystathionine => Selenohomocysteine. L-Selenocystathionine + H2O <=> Selenohomocysteine + Ammonia + Pyruvate (R04941, EC 4.4.1.13). Catalysed by cysteine-S-conjugate beta-lyase: BZ167_03615; cysteine-S-conjugate beta-lyase: BZ167_14640.
* Selenohomocysteine => L-Selenomethionine. Selenohomocysteine + 5-Methyltetrahydropteroyltri-L-glutamate <=> L-Selenomethionine + Tetrahydropteroyltri-L-glutamate (R09365, EC 2.1.1.13, 2.1.1.14). Catalysed by 5-methyltetrahydropteroyltriglutamate--homocysteine methyltransferase: BZ167_02850; methionine synthase / methylenetetrahydrofolate reductase (NADH): BZ167_04080.
* L-Selenomethionine => Selenomethionyl-tRNA(Met). ATP + L-Selenomethionine + tRNA(Met) <=> AMP + Diphosphate + Selenomethionyl-tRNA(Met) (R04773, EC 6.1.1.10). Catalysed by methionyl-tRNA synthetase: BZ167_09495.
* L-Selenocysteine => L-Selenocystathionine. O-Succinyl-L-homoserine + L-Selenocysteine <=> L-Selenocystathionine + Succinate (R04946, EC 2.5.1.48). Catalysed by cystathionine gamma-synthase: BZ167_03620.
* Selenite => Hydrogen selenide. Hydrogen selenide + 3 NADP+ + 3 H2O <=> Selenite + 3 NADPH + 5 H+ (R03596, EC 1.8.1.9). Catalysed by thioredoxin reductase (NADPH): BZ167_12820.
* Methylselenic acid => Methaneselenol. 2 NADPH + 2 H+ + Methylselenic acid <=> 2 NADP+ + 2 H2O + Methaneselenol (R09372, EC 1.8.1.9). Catalysed by thioredoxin reductase (NADPH): BZ167_12820.
